Glycerolipid metabolism in Vibrio parahaemolyticus serotype O3:K6 (strain RIMD 2210633)
Subsystem of Path2Models BMID000000141170, a genome-scale metabolic model of Vibrio parahaemolyticus serotype O3:K6 (strain RIMD 2210633). It holds 15 reactions and 25 genes.
The model assigns no subsystems; reactions are grouped by the KEGG pathway of their KEGG reaction, so a group may be only a fragment of its pathway. Arrows are two-way because the pipeline did not curate directions.

1. ATP:(R)-glycerate 3-phosphotransferase (MNXR2756_i), EC 2.7.1.31
   H(+) + 3-phospho-D-glycerate + ADP <-> D-glycerate + ATP  (intracellular)
   Genes: VP_RS15810
   KEGG R01514

2. D-Glyceraldehyde:NAD+ oxidoreductase (MNXR2740_i), EC 1.2.1.3
   H2O + D-glyceraldehyde + NAD(+) <-> 2 H(+) + NADH(2-) + D-glycerate  (intracellular)
   Genes: exaC or VP1776
   KEGG R01752

3. glycerol:NAD+ 2-oxidoreductase (MNXR2755_i), EC 1.1.1.1, 1.1.1.14, 1.1.1.287, 1.1.1.6, 1.1.99.22
   H(+) + NADH(2-) + glycerone <-> NAD(+) + alditol  (intracellular)
   Genes: VP_RS01750 or MetaCyc_GHK4_374_MONOMER
   KEGG R01034

4. ATP:glycerol 3-phosphotransferase (MNXR2771_i), EC 2.7.1.30
   H(+) + sn-glycerol 3-phosphate(2-) + ADP <-> ATP + alditol  (intracellular)
   Genes: glpK or MetaCyc_GHK4_2443_MONOMER
   KEGG R00847

5. glycerol:NADP+ 2-oxidoreductase (glycerone-forming) (MNXR6857_i), EC 1.1.1.-, 1.1.1.156
   H(+) + glycerone + NADPH <-> NADP(+) + alditol  (intracellular)
   Genes: VP_RS01750
   KEGG R01039

6. sn-glycerol-3-phosphate phosphohydrolase (MNXR2452_i), EC 3.1.3.21
   H2O + sn-glycerol 3-phosphate(2-) <-> alditol + phosphate  (intracellular)
   Genes: glpK
   KEGG R00841

7. triacylglycerol acylhydrolase (MNXR32817_i), EC 3.1.1.3, 3.1.1.34, 3.1.1.79
   H2O + a triacylglycerol <-> H(+) + 1,2-diacyl-sn-glycerol + fatty acid anion  (intracellular)
   Genes: VP_RS05740
   KEGG R01369, R02250

8. 1,2-diacyl-sn-glycerol acylhydrolase (MNXR26420_i), EC 3.1.1.-, 3.1.1.3, 3.1.1.79
   H2O + 1,2-diacyl-sn-glycerol <-> H(+) + a monoacylglycerol + fatty acid anion  (intracellular)
   Genes: VP_RS05740
   KEGG R02687, R05209

9. ATP:1,2-diacylglycerol 3-phosphotransferase (MNXR1417_i), EC 2.7.1.107
   H(+) + a 1,2-diacylglycerol-3-phosphate + ADP <-> ATP + 1,2-diacyl-sn-glycerol  (intracellular)
   Genes: VP_RS00955 or VP_RS21295 or MetaCyc_GHK4_4519_MONOMER or MetaCyc_GHK4_206_MONOMER
   KEGG R02240

10. 1,2-diacyl-sn-glycerol 3-phosphate phosphohydrolase (MNXR4097_i), EC 3.1.3.4, 3.1.3.81
   1,2-diacyl-sn-glycerol + phosphate <-> a 1,2-diacylglycerol-3-phosphate + H2O  (intracellular)
   Genes: VP_RS00955 or VP_RS21295
   KEGG R02239

11. acyl-CoA:1-acyl-sn-glycerol-3-phosphate 2-O-acyltransferase (MNXR7806_i), EC 2.3.1.51
   a 1,2-diacylglycerol-3-phosphate + CoA <-> 1-acyl-sn-glycerol 3-phosphate + acyl-CoA  (intracellular)
   Genes: VP_RS13035 or MetaCyc_GHK4_2746_MONOMER
   KEGG R02241

12. acyl-CoA:sn-glycerol-3-phosphate 1-O-acyltransferase (MNXR6027_i), EC 2.3.1.15
   CoA + 1-acyl-sn-glycerol 3-phosphate <-> acyl-CoA + sn-glycerol 3-phosphate(2-)  (intracellular)
   Genes: plsY or plsX or plsB or MetaCyc_GHK4_422_MONOMER or MetaCyc_GHK4_2112_MONOMER or MetaCyc_GHK4_3077_MONOMER
   KEGG R00851

13. acyl-CoA:1,2-diacyl-sn-glycerol O-acyltransferase (MNXR5828_i), EC 2.3.1.20
   CoA + a triacylglycerol <-> acyl-CoA + 1,2-diacyl-sn-glycerol  (intracellular)
   Genes: VP_RS05740
   KEGG R02251

14. ATP:glycerone phosphotransferase (MNXR1537_i), EC 2.7.1.29
   H(+) + ADP + glycerone phosphate <-> ATP + glycerone  (intracellular)
   Genes: dhaK or dhaL or MetaCyc_GHK4_375_MONOMER or MetaCyc_GHK4_376_MONOMER
   KEGG R01011

15. Digalactosyl-diacylglycerol galactohydrolase (MNXR36039_i), EC 3.2.1.22
   3-[alpha-D-galactosyl-(1->6)-beta-D-galactosyl]-1,2-diacyl-sn-glycerol + H2O <-> D-galactopyranose + 1,2-diacyl-3-beta-D-galactosyl-sn-glycerol  (intracellular)
   Genes: VP_RS05650
   KEGG R04470

Genes: VP_RS15810, VP_RS05740, VP_RS13035, MetaCyc_GHK4_2746_MONOMER, plsY, plsX, plsB, MetaCyc_GHK4_422_MONOMER, MetaCyc_GHK4_2112_MONOMER, MetaCyc_GHK4_3077_MONOMER, dhaK, dhaL, MetaCyc_GHK4_375_MONOMER, MetaCyc_GHK4_376_MONOMER, glpK, MetaCyc_GHK4_2443_MONOMER, VP_RS01750, MetaCyc_GHK4_374_MONOMER, exaC, VP1776, VP_RS05650, VP_RS00955, VP_RS21295, MetaCyc_GHK4_4519_MONOMER, MetaCyc_GHK4_206_MONOMER